# Cardiolipin Biosynthesis CL(18:2(9Z,12Z)/18:2(9Z,12Z)/14:0/20:4(5Z,8Z,11Z,14Z)) (SMP0657513)

Organism: Rattus norvegicus
Category: Metabolite Pathway / Metabolic
Propagated by homology from SMP0217612

## Summary
Cardiolipin (CL) is an important component of the inner mitochondrial membrane where it constitutes about 20% of the total lipid composition. It is essential for the optimal function of numerous enzymes that are involved in mitochondrial energy metabolism (Wikipedia). Cardiolipin biosynthesis occurs mainly in the mitochondria, but there also exists an alternative synthesis route for CDP-diacylglycerol that takes place in the endoplasmic reticulum. This second route may supplement this pathway. All membrane-localized enzymes are coloured dark green in the image. First, dihydroxyacetone phosphate (or glycerone phosphate) from glycolysis is used by the cytosolic enzyme glycerol-3-phosphate dehydrogenase [NAD(+)] to synthesize sn-glycerol 3-phosphate. Second, the mitochondrial outer membrane enzyme glycerol-3-phosphate acyltransferase esterifies an acyl-group to the sn-1 position of sn-glycerol 3-phosphate to form 1-acyl-sn-glycerol 3-phosphate (lysophosphatidic acid or LPA). Third, the enzyme 1-acyl-sn-glycerol-3-phosphate acyltransferase converts LPA into phosphatidic acid (PA or 1,2-diacyl-sn-glycerol 3-phosphate) by esterifying an acyl-group to the sn-2 position of the glycerol backbone. PA is then transferred to the inner mitochondrial membrane to continue cardiolipin synthesis. Fourth, magnesium-dependent phosphatidate cytidylyltransferase catalyzes the conversion of PA into CDP-diacylglycerol. Fifth, CDP-diacylglycerol--glycerol-3-phosphate 3-phosphatidyltransferase synthesizes phosphatidylglycerophosphate (PGP). Sixth, phosphatidylglycerophosphatase and protein-tyrosine phosphatase dephosphorylates PGP to form phosphatidylglycerol (PG). Last, cardiolipin synthase catalyzes the synthesis of cardiolipin by transferring a phosphatidyl group from a second CDP-diacylglycerol to PG. It requires a divalent metal cation cofactor.

## References
PMID 15057822, PMID 22673903, PMID 15489334, PMID 15632090